Lactobacillus murinus ASF361 (Tjmoutinho/Lactobacillus): Glycine, serine and threonine metabolism
Organism: Ligilactobacillus murinus ASF361
16 reactions and 18 genes.
The model file names no subsystems; reactions are grouped by the subsystem or pathway that their identifiers have in BiGG, VMH, KEGG or MetaCyc, so a group may be only a fragment of its pathway.

reaction | equation | compartment | EC | gene rule | PMID
ATP:L-aspartate 4-phosphotransferase | ATP + L-Aspartate ⇌ ADP + 4-Phospho-L-aspartate | cytosol | 2.7.2.4 | 1235801_._4_._peg_._1076 | -
L-Aspartate-4-semialdehyde:NADP+ oxidoreductase (phosphorylating) | NADPH + H+ + 4-Phospho-L-aspartate → NADP + Phosphate + L-Aspartate4-semialdehyde | cytosol | 1.2.1.11 | 1235801_._4_._peg_._343 or 1235801_._4_._peg_._343 | -
L-Homoserine:NAD+ oxidoreductase | NAD + L-Homoserine ⇌ NADH + H+ + L-Aspartate4-semialdehyde | cytosol | 1.1.1.3 | 1235801_._4_._peg_._1074 or 1235801_._4_._peg_._1074 | -
L-Homoserine:NADP+ oxidoreductase | NADP + L-Homoserine ⇌ NADPH + H+ + L-Aspartate4-semialdehyde | cytosol | 1.1.1.3 | 1235801_._4_._peg_._1074 or 1235801_._4_._peg_._1074 | -
ATP:(R)-glycerate 3-phosphotransferase | ATP + Glycerate ⇌ ADP + H+ + 3-Phosphoglycerate | cytosol | 2.7.1.31 | 1235801_._4_._peg_._696 or (1235801_._4_._peg_._1032 or 1235801_._4_._peg_._1165) | -
ATP:L-homoserine O-phosphotransferase | ATP + L-Homoserine ⇌ ADP + H+ + O-Phospho-L-homoserine | cytosol | 2.7.1.39 | 1235801_._4_._peg_._1073 | -
O-phospho-L-homoserine phosphate-lyase (adding water;L-threonine-forming) | H2O + O-Phospho-L-homoserine → Phosphate + L-Threonine | cytosol | 4.2.3.1, 4.2.99.2 | 1235801_._4_._peg_._1075 | -
rxn12191 | NADP + Choline ⇌ NADPH + H+ + Betaine aldehyde | cytosol | 1.1.1.-, 1.1.1.1 | 1235801_._4_._peg_._1252 or 1235801_._4_._peg_._1279 or 1235801_._4_._peg_._1413 | -
choline dehydrogenase | NAD + Choline ⇌ NADH + H+ + Betaine aldehyde | cytosol | 1.1.1.1 | 1235801_._4_._peg_._1252 or 1235801_._4_._peg_._1279 or 1235801_._4_._peg_._1413 | -
L-cystathionine cysteine-lyase (deaminating; 2-oxobutanoate-forming) | H2O + Cystathionine → NH3 + L-Cysteine + 2-Oxobutyrate | cytosol | 4.4.1.1 | 1235801_._4_._peg_._1797 | -
L-serine hydro-lyase (adding hydrogen sulfide, L-cysteine-forming) | L-Serine + H+ + H2S ⇌ H2O + L-Cysteine | cytosol | 4.2.1.22 | 1235801_._4_._peg_._1798 | -
3-Phosphoserine:2-oxoglutarate aminotransferase | 2-Oxoglutarate + phosphoserine ⇌ L-Glutamate + 3-Phosphonooxypyruvate | cytosol | 2.6.1.52 | 1235801_._4_._peg_._1522 | -
S-Adenosyl-L-methionine:glycine N-methyltransferase | S-Adenosyl-homocysteine + H+ + Sarcosine → S-Adenosyl-L-methionine + Glycine | cytosol | 2.1.1.156, 2.1.1.162, 2.1.1.20 | - | -
5,10-Methylenetetrahydrofolate:glycine hydroxymethyltransferase | H2O + Glycine + 5-10-Methylenetetrahydrofolate ⇌ L-Serine + Tetrahydrofolate | cytosol | 2.1.2.1 | 1235801_._4_._peg_._644 | -
L-serine ammonia-lyase | L-Serine → NH3 + Pyruvate | cytosol | 4.2.1.13, 4.3.1.17, 4.3.1.19 | 1235801_._4_._peg_._578 and 1235801_._4_._peg_._579 | -
S-aminomethyldihydrolipoylprotein:(6S)-tetrahydrofolate aminomethyltransferase (ammonia-forming) | Tetrahydrofolate + S-Aminomethyldihydrolipoylprotein → NH3 + 5-10-Methylenetetrahydrofolate + Dihydrolipolprotein | cytosol | 2.1.2.10 | 1235801_._4_._peg_._518 | -

Genes: 1235801_._4_._peg_._578, 1235801_._4_._peg_._579, 1235801_._4_._peg_._1076, 1235801_._4_._peg_._696, 1235801_._4_._peg_._1032, 1235801_._4_._peg_._1165, 1235801_._4_._peg_._644, 1235801_._4_._peg_._1074, 1235801_._4_._peg_._343, 1235801_._4_._peg_._1073, 1235801_._4_._peg_._1252, 1235801_._4_._peg_._1279, 1235801_._4_._peg_._1413, 1235801_._4_._peg_._1075, 1235801_._4_._peg_._1798, 1235801_._4_._peg_._518, 1235801_._4_._peg_._1797, 1235801_._4_._peg_._1522